A KEGG organism pathway
Organism: Francisella hispaniensis 3523 (Prokaryotes > Bacteria > other Gammaproteobacteria > Francisella) (part 5 of 5)
Projected from a reference pathway through KEGG orthologs, so not all of it need apply to this organism.

Further reactions:
* Thiamin diphosphate <=> Thiamin triphosphate. Thiamin diphosphate + ADP <=> Thiamin triphosphate + AMP (R11319, EC 2.7.4.3). Catalysed by adenylate kinase: FN3523_1177.
* 1-Phosphatidyl-D-myo-inositol <=> Inositol 1-phosphate. 1-Phosphatidyl-D-myo-inositol + H2O <=> Inositol 1-phosphate + 1,2-Diacyl-sn-glycerol (R03332, EC 3.1.4.3). Catalysed by phospholipase C: FN3523_0069.
* Inositol 1-phosphate <=> myo-Inositol. Inositol 1-phosphate + H2O <=> myo-Inositol + Orthophosphate (R01185, EC 3.1.3.25). Catalysed by myo-inositol-1(or 4)-monophosphatase: FN3523_1410.
* Menaquinone <=> Menaquinol. Menaquinone + H+ + NADH <=> Menaquinol + NAD+ (R02964, EC 1.6.5.2). Catalysed by NAD(P)H dehydrogenase (quinone): FN3523_0170, FN3523_1350.
* 2-Polyprenyl-6-methoxyphenol <=> 2-Polyprenyl-6-methoxy-1,4-benzoquinone. 2-Polyprenyl-6-methoxyphenol + Oxygen <=> 2-Polyprenyl-6-methoxy-1,4-benzoquinone + H2O (R08773, EC 1.14.13.-). Catalysed by 2-octaprenyl-6-methoxyphenol hydroxylase: FN3523_1305.
* 2-Polyprenyl-6-methoxy-1,4-benzoquinone <=> 2-Polyprenyl-3-methyl-6-methoxy-1,4-benzoquinone. 2-Polyprenyl-6-methoxy-1,4-benzoquinone + S-Adenosyl-L-methionine <=> 2-Polyprenyl-3-methyl-6-methoxy-1,4-benzoquinone + S-Adenosyl-L-homocysteine (R08774). Catalysed by demethylmenaquinone methyltransferase / 2-methoxy-6-polyprenyl-1,4-benzoquinol methylase: FN3523_0420.
* 2-Polyprenyl-3-methyl-6-methoxy-1,4-benzoquinone <=> 2-Polyprenyl-3-methyl-5-hydroxy-6-methoxy-1,4-benzoquinone. 2-Polyprenyl-3-methyl-6-methoxy-1,4-benzoquinone + Reduced acceptor + Oxygen <=> 2-Polyprenyl-3-methyl-5-hydroxy-6-methoxy-1,4-benzoquinone + Acceptor + H2O (R08775, EC 1.14.13.-). Catalysed by 3-demethoxyubiquinol 3-hydroxylase: FN3523_1083.
* Links Ubiquinol and Ubiquinone. 2 Ubiquinol + Oxygen + 4 H+ <=> 2 Ubiquinone + 2 H2O + 4 H+ (R11325, EC 7.1.1.7). Catalysed by cytochrome bd ubiquinol oxidase subunit I: FN3523_0178, FN3523_1680; cytochrome bd ubiquinol oxidase subunit II: FN3523_0177, FN3523_1681.
* Links Ubiquinol and Ubiquinone. 2 Ubiquinol + Oxygen + 8 H+ <=> 2 Ubiquinone + 2 H2O + 8 H+ (R11335, EC 7.1.1.3). Catalysed by cytochrome o ubiquinol oxidase subunit II: FN3523_0181; cytochrome o ubiquinol oxidase subunit I: FN3523_0182.
* meso-2,6-Diaminoheptanedioate <=> UDP-N-acetylmuramoyl-L-alanyl-gamma-D-glutamyl-meso-2,6-diaminopimelate. ATP + UDP-N-acetylmuramoyl-L-alanyl-D-glutamate + meso-2,6-Diaminoheptanedioate <=> ADP + Orthophosphate + UDP-N-acetylmuramoyl-L-alanyl-gamma-D-glutamyl-meso-2,6-diaminopimelate (R02788, EC 6.3.2.13). Catalysed by UDP-N-acetylmuramoyl-L-alanyl-D-glutamate--2,6-diaminopimelate ligase: FN3523_0480.
* UDP-N-acetylmuramoyl-L-alanyl-gamma-D-glutamyl-meso-2,6-diaminopimelate <=> UDP-N-acetylmuramoyl-L-alanyl-D-glutamyl-6-carboxy-L-lysyl-D-alanyl-D-alanine. ATP + UDP-N-acetylmuramoyl-L-alanyl-gamma-D-glutamyl-meso-2,6-diaminopimelate + D-Alanyl-D-alanine <=> ADP + Orthophosphate + UDP-N-acetylmuramoyl-L-alanyl-D-glutamyl-6-carboxy-L-lysyl-D-alanyl-D-alanine (R04617, EC 6.3.2.10). Catalysed by UDP-N-acetylmuramoyl-tripeptide--D-alanyl-D-alanine ligase: FN3523_0482.
* UDP-N-acetylmuramoyl-L-alanyl-D-glutamyl-6-carboxy-L-lysyl-D-alanyl-D-alanine <=> Undecaprenyl-diphospho-N-acetylmuramoyl-L-alanyl-D-glutamyl-meso-2,6-diaminopimeloyl-D-alanyl-D-alanine. UDP-N-acetylmuramoyl-L-alanyl-D-glutamyl-6-carboxy-L-lysyl-D-alanyl-D-alanine + di-trans,poly-cis-Undecaprenyl phosphate <=> UMP + Undecaprenyl-diphospho-N-acetylmuramoyl-L-alanyl-D-glutamyl-meso-2,6-diaminopimeloyl-D-alanyl-D-alanine (R05630, EC 2.7.8.13). Catalysed by phospho-N-acetylmuramoyl-pentapeptide-transferase: FN3523_1265.
* Undecaprenyl-diphospho-N-acetylmuramoyl-L-alanyl-D-glutamyl-meso-2,6-diaminopimeloyl-D-alanyl-D-alanine <=> Undecaprenyl-diphospho-N-acetylmuramoyl-(N-acetylglucosamine)-L-alanyl-D-glutamyl-meso-2,6-diaminopimeloyl-D-alanyl-D-alanine. Undecaprenyl-diphospho-N-acetylmuramoyl-L-alanyl-D-glutamyl-meso-2,6-diaminopimeloyl-D-alanyl-D-alanine + UDP-N-acetyl-alpha-D-glucosamine <=> Undecaprenyl-diphospho-N-acetylmuramoyl-(N-acetylglucosamine)-L-alanyl-D-glutamyl-meso-2,6-diaminopimeloyl-D-alanyl-D-alanine + UDP (R05032, EC 2.4.1.227). Catalysed by UDP-N-acetylglucosamine--N-acetylmuramyl-(pentapeptide) pyrophosphoryl-undecaprenol N-acetylglucosamine transferase: FN3523_1239.
* Sucrose <=> D-Glucose + D-Fructose. Sucrose + H2O <=> D-Fructose + D-Glucose (R00801, EC 3.2.1.20, 3.2.1.26). Catalysed by alpha-glucosidase: FN3523_0899; beta-fructofuranosidase: FN3523_0037.
* alpha,alpha-Trehalose <=> D-Glucose. alpha,alpha-Trehalose + H2O <=> 2 D-Glucose (R00010, EC 3.2.1.28). Catalysed by alpha,alpha-trehalase: Trehalase (FN3523_1392).
* Indolepyruvate <=> Indole-3-acetaldehyde. Indolepyruvate <=> Indole-3-acetaldehyde + CO2 (R01974, EC 4.1.1.74). Catalysed by indolepyruvate decarboxylase: FN3523_0100.
* 3-Hydroxyanthranilate <=> Cinnavalininate. 2 3-Hydroxyanthranilate + 4 Oxygen <=> Cinnavalininate + 2 Superoxide + 2 Hydrogen peroxide + 2 H+ (R02670, EC 1.11.1.21). Catalysed by catalase-peroxidase: FN3523_0578.
* Nicotinate D-ribonucleoside <=> Nicotinate. Nicotinate D-ribonucleoside + Orthophosphate <=> Nicotinate + alpha-D-Ribose 1-phosphate + H+ (R02295, EC 2.4.2.1). Catalysed by purine-nucleoside phosphorylase: FN3523_0618.
* NAD+ <=> NADP+. ATP + NAD+ <=> ADP + NADP+ (R00104, EC 2.7.1.23). Catalysed by NAD+ kinase: FN3523_1461.
* NAD+ <=> NADP+. NADPH + NAD+ <=> NADP+ + NADH (R00112, EC 1.6.1.1). Catalysed by NAD(P) transhydrogenase: FN3523_0672.
* dGDP <=> dGTP. dGTP + Pyruvate <=> dGDP + Phosphoenolpyruvate (R01858, EC 2.7.1.40). Catalysed by pyruvate kinase: FN3523_1394.
* dGDP <=> dGMP. ATP + dGMP <=> ADP + dGDP (R02090, EC 2.7.4.8). Catalysed by guanylate kinase: FN3523_0642.
* dCDP <=> dCMP. ATP + dCMP <=> ADP + dCDP (R01665, EC 2.7.4.25). Catalysed by CMP/dCMP kinase: FN3523_1061.
* L-Alanine <=> L-Aspartate. L-Aspartate <=> L-Alanine + CO2 (R00397, EC 4.1.1.12). Catalysed by aspartate 4-decarboxylase: FN3523_0319.
* L-Alanine <=> D-Alanine (R00401, EC 5.1.1.1). Catalysed by alanine racemase: FN3523_1133.
* Indole <=> L-Tryptophan. L-Serine + Indole <=> L-Tryptophan + H2O (R00674, EC 4.2.1.20). Catalysed by tryptophan synthase alpha chain: FN3523_1809; tryptophan synthase beta chain: FN3523_1808.
* Pyridoxamine phosphate <=> Pyridoxamine. ATP + Pyridoxamine <=> ADP + Pyridoxamine phosphate (R02493, EC 2.7.1.35). Catalysed by pyridoxine kinase: FN3523_0188.
* Thymidine <=> dTMP. ATP + Thymidine <=> ADP + dTMP (R01567, EC 2.7.1.21). Catalysed by thymidine kinase: FN3523_0818.
* 7,8-Diaminononanoate <=> 8-Amino-7-(carboxyamino)nonanoate. 7,8-Diaminononanoate + CO2 <=> 8-Amino-7-(carboxyamino)nonanoate (R12933, EC 6.3.3.3). Catalysed by dethiobiotin synthetase: FN3523_0973.
* 3-Hydroxypimeloyl-CoA <=> 3-Oxopimeloyl-CoA. 3-Hydroxypimeloyl-CoA + NAD+ <=> 3-Oxopimeloyl-CoA + NADH + H+ (R05305, EC 1.1.1.35). Catalysed by 3-hydroxyacyl-CoA dehydrogenase: FN3523_1504.
* 3-Oxopimeloyl-CoA <=> Glutaryl-CoA. 3-Oxopimeloyl-CoA + CoA <=> Glutaryl-CoA + Acetyl-CoA (R05586, EC 2.3.1.16). Catalysed by acetyl-CoA acyltransferase: FN3523_1505.
* Biotin <=> Biotinyl-5'-AMP. ATP + Biotin <=> Diphosphate + Biotinyl-5'-AMP (R01074, EC 6.3.4.15). Catalysed by BirA family transcriptional regulator, biotin operon repressor / biotin---[acetyl-CoA-carboxylase] ligase: FN3523_0510, FN3523_0974.
* Biotinyl-5'-AMP <=> Holo-[carboxylase]. Biotinyl-5'-AMP + Apo-[carboxylase] <=> AMP + Holo-[carboxylase] (R05145, EC 6.3.4.15). Catalysed by BirA family transcriptional regulator, biotin operon repressor / biotin---[acetyl-CoA-carboxylase] ligase: FN3523_0510, FN3523_0974.
* HCO3- <=> CO2. HCO3- + H+ <=> CO2 + H2O (R10092, EC 4.2.1.1). Catalysed by carbonic anhydrase: FN3523_0788.
* Maltose <=> D-Glucose. Maltose + H2O <=> 2 D-Glucose (R00028, EC 3.2.1.20). Catalysed by alpha-glucosidase: FN3523_0899.
* Maltose <=> D-Glucose. Amylose + n D-Glucose <=> n Maltose (R05196, EC 2.4.1.25). Catalysed by 4-alpha-glucanotransferase: FN3523_0478.
* Tetrahydrobiopterin <=> 7,8-Dihydrobiopterin. Tetrahydrobiopterin + NADP+ <=> 7,8-Dihydrobiopterin + NADPH + H+ (R11765, EC 1.5.1.3). Catalysed by dihydrofolate reductase: FN3523_0212.
* L-Ornithine <=> L-Proline. L-Ornithine <=> L-Proline + Ammonia (R00671, EC 4.3.1.12). Catalysed by ornithine cyclodeaminase: FN3523_1510.
* S-(Hydroxymethyl)glutathione <=> S-Formylglutathione. S-(Hydroxymethyl)glutathione + NAD+ <=> S-Formylglutathione + NADH + H+ (R06983, EC 1.1.1.284). Catalysed by S-(hydroxymethyl)glutathione dehydrogenase / alcohol dehydrogenase: FN3523_0374.
* 5-Oxoproline <=> L-Glutamate. ATP + 5-Oxoproline + 2 H2O <=> ADP + Orthophosphate + L-Glutamate (R00251, EC 3.5.2.9). Catalysed by 5-oxoprolinase (ATP-hydrolysing) subunit B: FN3523_0066.
* Propanoate <=> Propanoyl-CoA. ATP + Propanoate + CoA <=> AMP + Diphosphate + Propanoyl-CoA (R00925, EC 6.2.1.1). Catalysed by acetyl-CoA synthetase: FN3523_0735.
* Propanoate <=> Propanoyl phosphate. ATP + Propanoate <=> ADP + Propanoyl phosphate (R01353, EC 2.7.2.1). Catalysed by acetate kinase: FN3523_0110.
* myo-Inositol 4-phosphate <=> myo-Inositol. myo-Inositol 4-phosphate + H2O <=> myo-Inositol + Orthophosphate (R01186, EC 3.1.3.25). Catalysed by myo-inositol-1(or 4)-monophosphatase: FN3523_1410.
* Agmatine <=> N-Carbamoylputrescine. Agmatine + H2O <=> N-Carbamoylputrescine + Ammonia (R01416, EC 3.5.3.12). Catalysed by agmatine deiminase: FN3523_0492.
* N-Carbamoylputrescine <=> Putrescine. N-Carbamoylputrescine + H2O <=> Putrescine + CO2 + Ammonia (R01152, EC 3.5.1.53). Catalysed by N-carbamoylputrescine amidase: FN3523_0493.
* 3,4-Dihydroxymandelaldehyde <=> 3,4-Dihydroxyphenylethyleneglycol. 3,4-Dihydroxyphenylethyleneglycol + NAD+ <=> 3,4-Dihydroxymandelaldehyde + NADH + H+ (R04880, EC 1.1.1.1). Catalysed by S-(hydroxymethyl)glutathione dehydrogenase / alcohol dehydrogenase: FN3523_0374.
* L-Glutamate 5-semialdehyde <=> L-Glutamate. L-Glutamate 5-semialdehyde + NAD+ + H2O <=> L-Glutamate + NADH + H+ (R00245, EC 1.2.1.88). Catalysed by RHH-type transcriptional regulator, proline utilization regulon repressor / proline dehydrogenase / delta 1-pyrroline-5-carboxylate dehydrogenase: FN3523_1166.
* Raffinose <=> Melibiose. Raffinose + H2O <=> Melibiose + D-Fructose (R02410, EC 3.2.1.26). Catalysed by beta-fructofuranosidase: FN3523_0037.
* Stachyose <=> D-Gal alpha 1->6D-Gal alpha 1->6D-Glucose. Stachyose + H2O <=> D-Gal alpha 1->6D-Gal alpha 1->6D-Glucose + D-Fructose (R03635, EC 3.2.1.26). Catalysed by beta-fructofuranosidase: FN3523_0037.
* sn-Glycerol 3-phosphate <=> Glycerone phosphate. sn-Glycerol 3-phosphate + NAD+ <=> Glycerone phosphate + NADH + H+ (R00842, EC 1.1.1.94). Catalysed by glycerol-3-phosphate dehydrogenase (NAD(P)+): FN3523_0362.
* sn-Glycerol 3-phosphate <=> Glycerone phosphate. sn-Glycerol 3-phosphate + NADP+ <=> Glycerone phosphate + NADPH + H+ (R00844, EC 1.1.1.94). Catalysed by glycerol-3-phosphate dehydrogenase (NAD(P)+): FN3523_0362.
* sn-Glycerol 3-phosphate <=> Glycerol. ATP + Glycerol <=> ADP + sn-Glycerol 3-phosphate (R00847, EC 2.7.1.30). Catalysed by glycerol kinase: FN3523_1647.
* sn-Glycerol 3-phosphate <=> Glycerone phosphate. sn-Glycerol 3-phosphate + FAD <=> Glycerone phosphate + FADH2 (R00848, EC 1.1.5.3). Catalysed by glycerol-3-phosphate dehydrogenase: FN3523_1646.
* sn-Glycerol 3-phosphate <=> 1-Acyl-sn-glycerol 3-phosphate. Acyl phosphate + sn-Glycerol 3-phosphate <=> 1-Acyl-sn-glycerol 3-phosphate + Orthophosphate (R12241, EC 2.3.1.275). Catalysed by acyl phosphate:glycerol-3-phosphate acyltransferase: FN3523_0764.
* N-Acetyl-D-glucosamine 6-phosphate <=> D-Glucosamine 6-phosphate. N-Acetyl-D-glucosamine 6-phosphate + H2O <=> D-Glucosamine 6-phosphate + Acetate (R02059, EC 3.5.1.25). Catalysed by N-acetylglucosamine-6-phosphate deacetylase: FN3523_1184.
* N-Acetyl-D-glucosamine 6-phosphate <=> N-Acetylmuramic acid 6-phosphate. (R)-Lactate + N-Acetyl-D-glucosamine 6-phosphate <=> N-Acetylmuramic acid 6-phosphate + H2O (R08555, EC 4.2.1.126). Catalysed by N-acetylmuramic acid 6-phosphate etherase: FN3523_1567.
* 1-Aminocyclopropane-1-carboxylate <=> 2-Oxobutanoate. 1-Aminocyclopropane-1-carboxylate + H2O <=> 2-Oxobutanoate + Ammonia (R00997, EC 3.5.99.7). Catalysed by 1-aminocyclopropane-1-carboxylate deaminase: FN3523_0790.
* CDP-diacylglycerol <=> Phosphatidylglycerophosphate. CDP-diacylglycerol + sn-Glycerol 3-phosphate <=> CMP + Phosphatidylglycerophosphate (R01801, EC 2.7.8.5). Catalysed by CDP-diacylglycerol---glycerol-3-phosphate 3-phosphatidyltransferase: FN3523_0220.
* Cardiolipin <=> Phosphatidylglycerol. 2 Phosphatidylglycerol <=> Cardiolipin + Glycerol (R07390, EC 2.7.8.-). Catalysed by cardiolipin synthase A/B: FN3523_0909, FN3523_0910.
* D-Glucose 6-phosphate <=> D-Glucose. ATP + D-Glucose <=> ADP + D-Glucose 6-phosphate (R00299, EC 2.7.1.2). Catalysed by glucokinase: FN3523_0421; glucokinase: FN3523_0562, FN3523_0563, FN3523_0975.
* D-Glucose 6-phosphate <=> D-Fructose 6-phosphate (R00771, EC 5.3.1.9). Catalysed by glucose-6-phosphate isomerase: FN3523_0612.
* Glutathione <=> Cys-Gly. Glutathione + H2O <=> Cys-Gly + L-Glutamate (R00494, EC 3.4.19.13). Catalysed by gamma-glutamyltranspeptidase / glutathione hydrolase: FN3523_1197.
* Cys-Gly <=> Glycine + L-Cysteine. Cys-Gly + H2O <=> L-Cysteine + Glycine (R00899, EC 3.4.11.1, 3.4.11.2). Catalysed by leucyl aminopeptidase: FN3523_0609, FN3523_1095; aminopeptidase N: FN3523_1843.
* Glutathione <=> (5-L-Glutamyl)-L-amino acid. Glutathione + L-Amino acid <=> Cys-Gly + (5-L-Glutamyl)-L-amino acid (R01262, EC 2.3.2.2). Catalysed by gamma-glutamyltranspeptidase / glutathione hydrolase: FN3523_1197.
* R-S-Glutathione <=> R-S-Cysteinylglycine. R-S-Glutathione + H2O <=> R-S-Cysteinylglycine + L-Glutamate (R03916, EC 2.3.2.2). Catalysed by gamma-glutamyltranspeptidase / glutathione hydrolase: FN3523_1197.
* R-S-Cysteinylglycine <=> S-Substituted L-cysteine. R-S-Cysteinylglycine + H2O <=> S-Substituted L-cysteine + Glycine (R04951, EC 3.4.11.1, 3.4.11.2). Catalysed by leucyl aminopeptidase: FN3523_0609, FN3523_1095; aminopeptidase N: FN3523_1843.
* Glutathione disulfide <=> Glutathione. 2 Glutathione + NADP+ <=> Glutathione disulfide + NADPH + H+ (R00115, EC 1.8.1.7). Catalysed by glutathione reductase (NADPH): FN3523_0951.
* Glutathione disulfide <=> Glutathione. Hydrogen peroxide + 2 Glutathione <=> Glutathione disulfide + 2 H2O (R00274, EC 1.11.1.9). Catalysed by glutathione peroxidase: FN3523_0687.
* Peptide <=> L-Proline. Peptide + H2O <=> L-Proline + Peptide (R00135, EC 3.4.11.5). Catalysed by proline iminopeptidase: FN3523_1798.
* 4-Hydroxy-2-oxoglutarate <=> Glyoxylate. 4-Hydroxy-2-oxoglutarate <=> Pyruvate + Glyoxylate (R00470, EC 4.1.3.42). Catalysed by 2-dehydro-3-deoxyphosphogluconate aldolase / (4S)-4-hydroxy-2-oxoglutarate aldolase: FN3523_0895.
* L-Asparagine <=> L-Aspartate. L-Asparagine + H2O <=> L-Aspartate + Ammonia (R00485, EC 3.5.1.1). Catalysed by L-asparaginase: FN3523_0787, FN3523_1251; L-asparaginase / beta-aspartyl-peptidase: FN3523_1247.
* L-Asparagine <=> L-Aspartate. ATP + L-Aspartate + L-Glutamine + H2O <=> AMP + Diphosphate + L-Asparagine + L-Glutamate (R00578, EC 6.3.5.4). Catalysed by asparagine synthase (glutamine-hydrolysing): FN3523_0841, FN3523_1485.
* ITP <=> IMP. ITP + H2O <=> IMP + Diphosphate (R00720, EC 3.6.1.66). Catalysed by XTP/dITP diphosphohydrolase: FN3523_1535.
* ITP <=> IDP. ATP + IDP <=> ADP + ITP (R00722, EC 2.7.4.6). Catalysed by nucleoside-diphosphate kinase: FN3523_0256.
* Ethanol <=> Acetaldehyde. Ethanol + NAD+ <=> Acetaldehyde + NADH + H+ (R00754, EC 1.1.1.1). Catalysed by S-(hydroxymethyl)glutathione dehydrogenase / alcohol dehydrogenase: FN3523_0374.
* D-Ribose <=> D-Ribose 5-phosphate. ATP + D-Ribose <=> ADP + D-Ribose 5-phosphate (R01051, EC 2.7.1.15). Catalysed by ribokinase: FN3523_1840.
* Histamine <=> L-Histidine. L-Histidine <=> Histamine + CO2 (R01167, EC 4.1.1.22). Catalysed by histidine decarboxylase: FN3523_0651.
* 2-Oxosuccinamate <=> Oxaloacetate. 2-Oxosuccinamate + H2O <=> Oxaloacetate + Ammonia (R00348, EC 3.5.1.3). Catalysed by omega-amidase: FN3523_1442, FN3523_1457.
* Acyl-[acyl-carrier protein] <=> trans-2,3-Dehydroacyl-[acyl-carrier protein]. Acyl-[acyl-carrier protein] + NADP+ <=> trans-2,3-Dehydroacyl-[acyl-carrier protein] + NADPH + H+ (R01404, EC 1.3.1.10). Catalysed by enoyl-[acyl-carrier protein] reductase I: FN3523_1294.
* (R)-S-Lactoylglutathione <=> (R)-Lactate. (R)-S-Lactoylglutathione + H2O <=> Glutathione + (R)-Lactate (R01736, EC 3.1.2.6). Catalysed by hydroxyacylglutathione hydrolase: FN3523_1431.
* Nicotinamide-beta-riboside <=> Nicotinamide. Nicotinamide-beta-riboside + Orthophosphate <=> Nicotinamide + alpha-D-Ribose 1-phosphate (R02294, EC 2.4.2.1). Catalysed by purine-nucleoside phosphorylase: FN3523_0618.
* Nicotinamide D-ribonucleotide <=> NAD+. ATP + Nicotinamide D-ribonucleotide <=> Diphosphate + NAD+ (R00137, EC 2.7.7.1). Catalysed by bifunctional NMN adenylyltransferase/nudix hydrolase: FN3523_0438.
* Nicotinamide D-ribonucleotide <=> Nicotinamide. Nicotinamide D-ribonucleotide + Diphosphate <=> Nicotinamide + 5-Phospho-alpha-D-ribose 1-diphosphate (R01271, EC 2.4.2.12). Catalysed by nicotinamide phosphoribosyltransferase: FN3523_1509.
* Deoxycytidine <=> Deoxyuridine. Deoxycytidine + H2O <=> Deoxyuridine + Ammonia (R02485, EC 3.5.4.5). Catalysed by cytidine deaminase: FN3523_0600.
* Deoxyuridine <=> dUMP. ATP + Deoxyuridine <=> ADP + dUMP (R02099, EC 2.7.1.21). Catalysed by thymidine kinase: FN3523_0818.
* Deoxyuridine <=> Uracil. Deoxyuridine + Orthophosphate <=> Uracil + 2-Deoxy-D-ribose 1-phosphate (R02484, EC 2.4.2.3, 2.4.2.1). Catalysed by uridine phosphorylase: FN3523_0601; purine-nucleoside phosphorylase: FN3523_0618.
* (R)-S-Lactoylglutathione <=> Methylglyoxal. (R)-S-Lactoylglutathione <=> Glutathione + Methylglyoxal (R02530, EC 4.4.1.5). Catalysed by lactoylglutathione lyase: FN3523_1298.
* beta-D-Fructose 6-phosphate <=> alpha-D-Glucose 6-phosphate. alpha-D-Glucose 6-phosphate <=> beta-D-Fructose 6-phosphate (R02740, EC 5.3.1.9). Catalysed by glucose-6-phosphate isomerase: FN3523_0612.
* 2-Deoxy-D-ribose 1-phosphate <=> 2-Deoxy-D-ribose 5-phosphate (R02749, EC 5.4.2.7). Catalysed by phosphopentomutase: FN3523_1666.
* 2-Deoxy-D-ribose 5-phosphate <=> D-Glyceraldehyde 3-phosphate. 2-Deoxy-D-ribose 5-phosphate <=> D-Glyceraldehyde 3-phosphate + Acetaldehyde (R01066, EC 4.1.2.4). Catalysed by deoxyribose-phosphate aldolase: FN3523_1665.
* 2-Deoxy-D-ribose 5-phosphate <=> Deoxyribose. 2-Deoxy-D-ribose 5-phosphate + ADP <=> Deoxyribose + ATP (R02750, EC 2.7.1.15). Catalysed by ribokinase: FN3523_1840.
* 3-Oxoacyl-[acyl-carrier protein] <=> (3R)-3-Hydroxyacyl-[acyl-carrier protein]. (3R)-3-Hydroxyacyl-[acyl-carrier protein] + NADP+ <=> 3-Oxoacyl-[acyl-carrier protein] + NADPH + H+ (R02767, EC 1.1.1.100). Catalysed by 3-oxoacyl-[acyl-carrier protein] reductase: FN3523_1403.
* (3R)-3-Hydroxyacyl-[acyl-carrier protein] <=> trans-2,3-Dehydroacyl-[acyl-carrier protein]. (3R)-3-Hydroxyacyl-[acyl-carrier protein] <=> trans-2,3-Dehydroacyl-[acyl-carrier protein] + H2O (R10208, EC 4.2.1.59). Catalysed by 3-hydroxyacyl-[acyl-carrier-protein] dehydratase: FN3523_1545.
* UDP-N-acetylmuramoyl-L-alanine <=> UDP-N-acetylmuramoyl-L-alanyl-D-glutamate. ATP + UDP-N-acetylmuramoyl-L-alanine + D-Glutamate <=> ADP + Orthophosphate + UDP-N-acetylmuramoyl-L-alanyl-D-glutamate (R02783, EC 6.3.2.9). Catalysed by UDP-N-acetylmuramoylalanine--D-glutamate ligase: FN3523_1264.
* UDP-N-acetylmuramoyl-L-alanyl-gamma-D-glutamyl-L-lysine <=> UDPMurNAc(oyl-L-Ala-D-gamma-Glu-L-Lys-D-Ala-D-Ala). ATP + UDP-N-acetylmuramoyl-L-alanyl-gamma-D-glutamyl-L-lysine + D-Alanyl-D-alanine <=> ADP + Orthophosphate + UDPMurNAc(oyl-L-Ala-D-gamma-Glu-L-Lys-D-Ala-D-Ala) (R04573, EC 6.3.2.10). Catalysed by UDP-N-acetylmuramoyl-tripeptide--D-alanyl-D-alanine ligase: FN3523_0482.
* UDPMurNAc(oyl-L-Ala-D-gamma-Glu-L-Lys-D-Ala-D-Ala) <=> MurAc(oyl-L-Ala-D-gamma-Glu-L-Lys-D-Ala-D-Ala)-diphospho-undecaprenol. UDPMurNAc(oyl-L-Ala-D-gamma-Glu-L-Lys-D-Ala-D-Ala) + di-trans,poly-cis-Undecaprenyl phosphate <=> UMP + MurAc(oyl-L-Ala-D-gamma-Glu-L-Lys-D-Ala-D-Ala)-diphospho-undecaprenol (R05629, EC 2.7.8.13). Catalysed by phospho-N-acetylmuramoyl-pentapeptide-transferase: FN3523_1265.
* MurAc(oyl-L-Ala-D-gamma-Glu-L-Lys-D-Ala-D-Ala)-diphospho-undecaprenol <=> Undecaprenyl-diphospho-N-acetylmuramoyl-(N-acetylglucosamine)-L-alanyl-gamma-D-glutamyl-L-lysyl-D-alanyl-D-alanine. MurAc(oyl-L-Ala-D-gamma-Glu-L-Lys-D-Ala-D-Ala)-diphospho-undecaprenol + UDP-N-acetyl-alpha-D-glucosamine <=> Undecaprenyl-diphospho-N-acetylmuramoyl-(N-acetylglucosamine)-L-alanyl-gamma-D-glutamyl-L-lysyl-D-alanyl-D-alanine + UDP (R05662, EC 2.4.1.227). Catalysed by UDP-N-acetylglucosamine--N-acetylmuramyl-(pentapeptide) pyrophosphoryl-undecaprenol N-acetylglucosamine transferase: FN3523_1239.
* XTP <=> Xanthosine 5'-phosphate. XTP + H2O <=> Xanthosine 5'-phosphate + Diphosphate (R02720, EC 3.6.1.66). Catalysed by XTP/dITP diphosphohydrolase: FN3523_1535.
* Pantetheine <=> Pantetheine 4'-phosphate. ATP + Pantetheine <=> ADP + Pantetheine 4'-phosphate (R02971, EC 2.7.1.33). Catalysed by type III pantothenate kinase: FN3523_1419, FN3523_1667.
* N-Formyl-L-aspartate <=> L-Aspartate. N-Formyl-L-aspartate + H2O <=> Formate + L-Aspartate (R00526, EC 3.5.1.15). Catalysed by aspartoacylase: FN3523_1806.
* UDP-N-acetylmuramoyl-L-alanine <=> UDP-N-acetylmuramate. ATP + UDP-N-acetylmuramate + L-Alanine <=> ADP + Orthophosphate + UDP-N-acetylmuramoyl-L-alanine (R03193, EC 6.3.2.8). Catalysed by UDP-N-acetylmuramate--alanine ligase: FN3523_0058.
* Carbamate <=> Carbamoyl phosphate. ATP + Carbamate <=> ADP + Carbamoyl phosphate (R01395, EC 6.3.5.5). Catalysed by carbamoyl-phosphate synthase large subunit: FN3523_0021; carbamoyl-phosphate synthase small subunit: FN3523_0022.
* L-Selenocysteine <=> L-Alanine + Hydrogen selenide. L-Selenocysteine + Reduced acceptor <=> Hydrogen selenide + L-Alanine + Acceptor (R03599, EC 4.4.1.16). Catalysed by cysteine desulfurase / selenocysteine lyase: FN3523_1128.
* Glutaminyl-tRNA <=> L-Glutamine. ATP + L-Glutamine + tRNA(Gln) <=> AMP + Diphosphate + Glutaminyl-tRNA (R03652, EC 6.1.1.18). Catalysed by glutaminyl-tRNA synthetase: FN3523_1267.
* Phylloquinone <=> Phylloquinol. Phylloquinone + NADH + H+ <=> Phylloquinol + NAD+ (R03816, EC 1.6.5.2). Catalysed by NAD(P)H dehydrogenase (quinone): FN3523_0170, FN3523_1350.
* Glutaminyl-tRNA <=> L-Glutamyl-tRNA(Gln). Glutaminyl-tRNA + L-Glutamate + Orthophosphate + ADP <=> L-Glutamyl-tRNA(Gln) + L-Glutamine + ATP + H2O (R03905, EC 6.3.5.7). Catalysed by aspartyl-tRNA(Asn)/glutamyl-tRNA(Gln) amidotransferase subunit A: FN3523_1758; aspartyl-tRNA(Asn)/glutamyl-tRNA(Gln) amidotransferase subunit B: FN3523_1757; aspartyl-tRNA(Asn)/glutamyl-tRNA(Gln) amidotransferase subunit C: FN3523_1759.
* O-1-Alk-1-enyl-2-acyl-sn-glycero-3-phosphoethanolamine <=> 1-Alkenyl-2-acylglycerol. O-1-Alk-1-enyl-2-acyl-sn-glycero-3-phosphoethanolamine + H2O <=> 1-Alkenyl-2-acylglycerol + Ethanolamine phosphate (R07381, EC 3.1.4.3). Catalysed by phospholipase C: FN3523_0069.
* L-Selenomethionine <=> Selenomethionyl-tRNA(Met). ATP + L-Selenomethionine + tRNA(Met) <=> AMP + Diphosphate + Selenomethionyl-tRNA(Met) (R04773, EC 6.1.1.10). Catalysed by methionyl-tRNA synthetase: FN3523_0427.
* trans-3-Chloroallyl aldehyde <=> trans-3-Chloro-2-propene-1-ol. trans-3-Chloro-2-propene-1-ol + NAD+ <=> trans-3-Chloroallyl aldehyde + NADH + H+ (R05233, EC 1.1.1.1). Catalysed by S-(hydroxymethyl)glutathione dehydrogenase / alcohol dehydrogenase: FN3523_0374.
* cis-3-Chloroallyl aldehyde <=> cis-3-Chloro-2-propene-1-ol. cis-3-Chloro-2-propene-1-ol + NAD+ <=> cis-3-Chloroallyl aldehyde + NADH + H+ (R05234, EC 1.1.1.1). Catalysed by S-(hydroxymethyl)glutathione dehydrogenase / alcohol dehydrogenase: FN3523_0374.
* (R)-Lipoate <=> Lipoyl-AMP. ATP + (R)-Lipoate <=> Diphosphate + Lipoyl-AMP (R07770, EC 6.3.1.20). Catalysed by lipoate---protein ligase: FN3523_0678.
* (S)-2-Aminobutanoate <=> 2-Oxobutanoate. (S)-2-Aminobutanoate + 2-Oxoglutarate <=> 2-Oxobutanoate + L-Glutamate (R10991, EC 2.6.1.42). Catalysed by branched-chain amino acid aminotransferase: FN3523_0042.
* (S)-2-Aminobutanoate <=> gamma-L-Glutamyl-L-2-aminobutyrate. ATP + L-Glutamate + (S)-2-Aminobutanoate <=> ADP + Orthophosphate + gamma-L-Glutamyl-L-2-aminobutyrate (R10993, EC 6.3.2.2). Catalysed by glutamate---cysteine ligase: FN3523_0262.
* gamma-L-Glutamyl-L-2-aminobutyrate <=> Ophthalmate. ATP + gamma-L-Glutamyl-L-2-aminobutyrate + Glycine <=> ADP + Orthophosphate + Ophthalmate (R10994, EC 6.3.2.3). Catalysed by glutathione synthase: FN3523_0981.
* (R)-Lipoate <=> Enzyme N6-(lipoyl)lysine. ATP + (R)-Lipoate + [Lipoyl-carrier protein]-L-lysine <=> Protein N6-(lipoyl)lysine + AMP + Diphosphate (R11143, EC 6.3.1.20). Catalysed by lipoate---protein ligase: FN3523_0678.
* H. pylori KDO2-lipid IVA <=> Stearoyl-KDO2-lipid IVA. Octadecanoyl-[acyl-carrier protein] + H. pylori KDO2-lipid IVA <=> Stearoyl-KDO2-lipid IVA + Acyl-carrier protein (R12193, EC 2.3.1.-). Catalysed by Kdo2-lipid IVA lauroyltransferase/acyltransferase: FN3523_0050, FN3523_0051.
* Acyl-[acyl-carrier protein] <=> Acyl phosphate. Acyl-[acyl-carrier protein] + Orthophosphate <=> Acyl phosphate + Acyl-carrier protein (R12240, EC 2.3.1.274). Catalysed by phosphate acyltransferase: FN3523_1400.
* (R)-Lipoate <=> Lipoylprotein. ATP + (R)-Lipoate + Glycine cleavage system H <=> Lipoylprotein + AMP + Diphosphate (R12433, EC 6.3.1.20). Catalysed by lipoate---protein ligase: FN3523_0678.
* Dihydrolipoate <=> Dihydrolipoyl-AMP. ATP + Dihydrolipoate <=> Dihydrolipoyl-AMP + Diphosphate (R12434). Catalysed by lipoate---protein ligase: FN3523_0678.
* Acyl-[acyl-carrier protein] + Malonyl-[acyl-carrier protein] <=> 3-Oxoacyl-[acyl-carrier protein] + CO2 + Acyl-carrier protein (R02768, EC 2.3.1.179). Catalysed by 3-oxoacyl-[acyl-carrier-protein] synthase II: FN3523_1405.

Other genes on the map:
* Fatty acid desaturase (FN3523_1527): Delta-9 fatty acid desaturase [K00507; EC 1.14.19.1]
* Fatty acid desaturase (FN3523_1629): Delta-9 fatty acid desaturase [K00507; EC 1.14.19.1]
* FN3523_1718: ATP synthase A chain [K02108]
* FN3523_1716: ATP synthase B chain [K02109]
* FN3523_1717: ATP synthase C chain [K02110]
* FN3523_1714: ATP synthase alpha chain [K02111; EC 7.1.2.2, 7.2.2.1]
* FN3523_1712: ATP synthase beta chain [K02112; EC 7.1.2.2, 7.2.2.1]
* FN3523_1715: ATP synthase delta chain [K02113]
* FN3523_1711: ATP synthase epsilon chain [K02114]
* FN3523_1713: ATP synthase gamma chain [K02115]
* FN3523_0183: Cytochrome O ubiquinol oxidase subunit III [K02299]
* FN3523_0184: Cytochrome O ubiquinol oxidase subunit IV [K02300]
* FN3523_0547: Cell division protein FtsI (Peptidoglycan synthetase) [K03587; EC 3.4.16.4]
* FN3523_0865: NADH dehydrogenase [K03885; EC 1.6.5.9]
* FN3523_0870: D-alanyl-D-alanine carboxypeptidase [K07258; EC 3.4.16.4]
* FN3523_0581: D-alanyl-D-alanine carboxypeptidase [K07259; EC 3.4.16.4, 3.4.21.-]
* FN3523_0860: D-alanyl-D-alanine carboxypeptidase [K07259; EC 3.4.16.4, 3.4.21.-]
* FN3523_1071: D-alanyl-D-alanine carboxypeptidase [K07260; EC 3.4.17.14]
* FN3523_0866: Putative glycosidase [K15922; EC 3.2.1.199]
* FN3523_1750: Siderophore biosynthesis protein [K28702; EC 6.3.2.-]
* FN3523_1752: Diaminopimelate decarboxylase [K28703; EC 4.1.1.-]
* FN3523_0205: L-lactate dehydrogenase [K29125; EC 1.1.5.15]
* FN3523_0681: L-lactate dehydrogenase [K29125; EC 1.1.5.15]

This pathway is Metabolic pathways - Francisella hispaniensis 3523.
KEGG pathway fcn01100

Modules complete in this genome:
* Valine/isoleucine biosynthesis, pyruvate => valine / 2-oxobutanoate => isoleucine (M00019)
* Serine biosynthesis, glycerate-3P => serine (M00020)
* Shikimate pathway, phosphoenolpyruvate + erythrose-4P => chorismate (M00022)
* Tryptophan biosynthesis, chorismate => tryptophan (M00023)
* De novo purine biosynthesis, PRPP + glutamine => IMP (M00048)
* Adenine ribonucleotide biosynthesis, IMP => ADP,ATP (M00049)
* Guanine ribonucleotide biosynthesis, IMP => GDP,GTP (M00050)
* Pyrimidine ribonucleotide biosynthesis, UMP => UDP/UTP,CDP/CTP (M00052)
* Deoxyribonucleotide biosynthesis, ADP/GDP/CDP/UDP => dATP/dGTP/dCTP/dUTP (M00053)
* beta-Oxidation, acyl-CoA synthesis (M00086)
* Glucuronate degradation, glucuronate => pyruvate + glyceraldehyde-3P (M00061)
* CMP-KDO biosynthesis, ribulose-5P => CMP-KDO (M00063)
* NADH:quinone oxidoreductase, prokaryotes (M00144)
* Succinate dehydrogenase, prokaryotes (M00149)
* Citrate cycle, first carbon oxidation, oxaloacetate => 2-oxoglutarate (M00010)
* Citrate cycle, second carbon oxidation, 2-oxoglutarate => oxaloacetate (M00011)
* Glycolysis, core module involving three-carbon compounds (M00002)
* Gluconeogenesis, oxaloacetate => fructose-6P (M00003)
* PRPP biosynthesis, ribose-5P => PRPP (M00005)
* Glutathione biosynthesis, glutamate => glutathione (M00118)
* Pentose phosphate pathway, non-oxidative phase, fructose-6P => ribose-5P (M00007)
* Citrate cycle (TCA cycle, Krebs cycle) (M00009)
* Threonine biosynthesis, aspartate => homoserine => threonine (M00018)
* Coenzyme A biosynthesis, pantothenate => CoA (M00120)
* Biotin biosynthesis, pimeloyl-ACP/CoA => biotin (M00123)
* UDP-Glc biosynthesis, Glc => UDP-Glc (M00549)
* Glycine cleavage system (M00621)
* Galactose degradation, Leloir pathway, galactose => alpha-D-glucose-1P (M00632)
* Cytochrome o ubiquinol oxidase (M00417)
* UDP-Gal biosynthesis, Gal => UDP-Gal (M00554)
* Pimeloyl-ACP biosynthesis, BioC-BioH pathway, malonyl-ACP => pimeloyl-ACP (M00572)
* F-type ATPase, prokaryotes and chloroplasts (M00157)
* Phosphate acetyltransferase-acetate kinase pathway, acetyl-CoA => acetate (M00579)
* Leucine biosynthesis, 2-oxoisovalerate => 2-oxoisocaproate (M00432)
* Fatty acid biosynthesis, initiation (M00082)
* Fatty acid biosynthesis, elongation (M00083)
* CAM (Crassulacean acid metabolism), dark (M00168)
* Pyruvate oxidation, pyruvate => acetyl-CoA (M00307)
* Phosphatidylethanolamine (PE) biosynthesis, PA => PS => PE (M00093)
* Glycogen degradation, glycogen => glucose-6P (M00855)
* Glycogen biosynthesis, glucose-1P => glycogen/starch (M00854)
* Lipoic acid biosynthesis, plants and bacteria, octanoyl-ACP => dihydrolipoyl-E2/H (M00881)
* Pyrimidine deoxyribonucleotide biosynthesis, UDP => dTTP (M00938)
* UDP-L-FucNAc biosynthesis, UDP-GlcNAc => UDP-L-FucNAc (M00923)
* Proline degradation, proline => glutamate (M00970)
* UDP-GlcNAc biosynthesis, prokaryotes, Fru-6P => UDP-GlcNAc (M00909)
* Pyridoxal phosphate biosynthesis, R5P + glyceraldehyde-3P + glutamine => pyridoxal-P (M00916)
* UDP-MurNAc biosynthesis, Fru-6P => UDP-MurNAc (M00995)
* GDP-L-Fuc biosynthesis, GDP-Man => GDP-L-Fuc (M01016)
* Rhizoferrin biosynthesis, ornithine + citrate => rhizoferrin (M01057)
* GDP-Man biosynthesis, Fru-6P => GDP-Man (M01000)

Related pathways:
* Glycolysis / Gluconeogenesis; Citrate cycle (TCA cycle); Pentose phosphate pathway; Pentose and glucuronate interconversions; Fructose and mannose metabolism; Galactose metabolism; Ascorbate and aldarate metabolism; Fatty acid biosynthesis; Fatty acid degradation; Ubiquinone and other terpenoid-quinone biosynthesis; Oxidative phosphorylation; Arginine biosynthesis; Purine metabolism; Pyrimidine metabolism; Alanine, aspartate and glutamate metabolism; Glycine, serine and threonine metabolism; Monobactam biosynthesis; Cysteine and methionine metabolism; Valine, leucine and isoleucine degradation; Valine, leucine and isoleucine biosynthesis; Lysine biosynthesis; Lysine degradation; Arginine and proline metabolism; Histidine metabolism; Tyrosine metabolism; Phenylalanine metabolism; Benzoate degradation; Tryptophan metabolism; Phenylalanine, tyrosine and tryptophan biosynthesis; Novobiocin biosynthesis; beta-Alanine metabolism; Taurine and hypotaurine metabolism; Selenocompound metabolism; Cyanoamino acid metabolism; D-Amino acid metabolism; Glutathione metabolism; Starch and sucrose metabolism; Amino sugar and nucleotide sugar metabolism; Streptomycin biosynthesis; Polyketide sugar unit biosynthesis; Acarbose and validamycin biosynthesis; Lipopolysaccharide biosynthesis; O-Antigen nucleotide sugar biosynthesis; Peptidoglycan biosynthesis; Glycerolipid metabolism; Inositol phosphate metabolism; Glycerophospholipid metabolism; alpha-Linolenic acid metabolism; Pyruvate metabolism; Chloroalkane and chloroalkene degradation; Naphthalene degradation; Glyoxylate and dicarboxylate metabolism; Nitrotoluene degradation; Propanoate metabolism; Butanoate metabolism; C5-Branched dibasic acid metabolism; One carbon pool by folate; Methane metabolism; Carbon fixation by Calvin cycle; Other carbon fixation pathways; Thiamine metabolism; Riboflavin metabolism; Vitamin B6 metabolism; Nicotinate and nicotinamide metabolism; Pantothenate and CoA biosynthesis; Biotin metabolism; Lipoic acid metabolism; Folate biosynthesis; Porphyrin metabolism; Terpenoid backbone biosynthesis; Pinene, camphor and geraniol degradation; Nitrogen metabolism; Sulfur metabolism; Biosynthesis of various plant secondary metabolites; Biosynthesis of unsaturated fatty acids
